EMBL GEMs Selenomonas ruminantium WCT3: genome-scale metabolic model of Selenomonas ruminantium WCT3
Built automatically with CarveMe from the RefSeq genome (Machado et al. 2018, PMID 30192979).

The model has 1588 reactions, 1157 metabolites and 685 genes. Metabolites by compartment: cytosol 766, periplasm 211, extracellular space 180.
The model file names no subsystems; reactions are grouped by the subsystem or pathway that their identifiers have in BiGG, VMH, KEGG or MetaCyc, so a group may be only a fragment of its pathway.

Subsystems (reactions, genes):
- Exchange and demand reactions: 180, 0
- Transport, Inner Membrane: 131, 61
- Glycerophospholipid metabolism: 125, 9
- Cofactor and Prosthetic Group Biosynthesis: 115, 90
- Cell Envelope Biosynthesis: 111, 40
- Nucleotide Salvage Pathway: 97, 51
- Transport, Outer Membrane Porin: 83, 3
- Transport: 83, 84
- Alternate Carbon Metabolism: 79, 76
- Lipopolysaccharide Biosynthesis / Recycling: 57, 22
- Transport, extracellular: 51, 29
- Membrane Lipid Metabolism: 35, 7
- Inorganic Ion Transport and Metabolism: 33, 21
- Purine and Pyrimidine Biosynthesis: 23, 25
- Arginine and proline metabolism: 22, 22
- Glycolysis / Gluconeogenesis: 21, 27
- Tyrosine, Tryptophan, and Phenylalanine Metabolism: 19, 25
- Valine, leucine, and isoleucine metabolism: 16, 14
- Murein Recycling: 15, 8
- Transport, Outer Membrane: 15, 6
- Histidine metabolism: 14, 13
- Reactions with no subsystem: 13, 13
- Methionine Metabolism: 12, 10
- Cysteine Metabolism: 11, 14
- Threonine and Lysine Metabolism: 11, 10
- Folate Metabolism: 11, 6
- Vitamins and Cofactor Biosynthesis: 10, 7
- Oxidative Phosphorylation: 10, 5
- Amino acids and related molecules: 8, 7
- Murein Biosynthesis: 8, 4
- Alanine and Aspartate Metabolism: 7, 8
- Glycine and Serine Metabolism: 7, 9
- Pyruvate metabolism: 7, 5
- Pentose phosphate pathway: 6, 6
- Energy Metabolism: 6, 11
- 4 hydroxyphenylacetate catabolism: 5, 1
- Nucleotides and nucleic acids: 5, 2
- Citric Acid Cycle: 5, 9
- Amino Acid Metabolism: 5, 7
- NAD Metabolism: 5, 5
- Galactose metabolism: 4, 5
- Nucleotide Metabolism: 4, 4
- Pyrimidine metabolism: 4, 4
- Fructose and mannose metabolism: 4, 2
- Glutamate metabolism: 4, 4
- Methylglyoxal Metabolism: 4, 5
- Anaplerotic Reactions: 4, 7
- Nitrogen metabolism: 4, 3
- Aromatic Acid Breakdown: 3, 2
- Lysine biosynthesis: 3, 2
- Membrane bioenergetics: 3, 6
- Pyrimidine catabolism: 3, 2
- Fatty acid activation: 3, 2
- Central Metabolism: 3, 9
- Glycine, serine, alanine, and threonine metabolism: 3, 2
- Carbohydrates and related molecules: 3, 5
- Sulfur metabolism: 3, 0
- Nucleotides: 2, 3
- Glycerolipid metabolism: 2, 2
- Starch and sucrose metabolism: 2, 3
- Riboflavin metabolism: 2, 2
- Polyprenyl Metabolism: 2, 1
- Glyoxylate and dicarboxylate metabolism: 2, 1
- Biomass and maintenance functions: 2, 3
- Benzoate degradation: 1, 1
- Tyrosine metabolism: 1, 0
- Carbohydrate Metabolism: 1, 1
- Pyruvate Met: 1, 1
- Thiamine metabolism: 1, 0
- Stickland Reaction: 1, 1
- Phenylalanine, tyrosine and tryptophan biosynthesis: 1, 2
- Cellulose Metabolism: 1, 0
- Wood Ljungadhl Pathway: 1, 1
- Folate biosynthesis: 1, 1
- Phenylacetyl-CoA pathway: 1, 0
- Fatty Acid Degradation: 1, 2
- Fatty Acid Metabolism: 1, 0
- Methane metabolism: 1, 2
- Glycolysis: 1, 0
- Glyoxylate Metabolism: 1, 1
- Glutathione metabolism: 1, 1
- Nitrite metabolism: 1, 1
- Butanoate metabolism: 1, 1
- Laminarine Metabolism: 1, 1
- Photosynthesis: 1, 2
- Nicotinate and nicotinamide metabolism: 1, 1
- Purine metabolism: 1, 1
- Other: 1, 0
- Nitrate Reduction Pathway: 1, 0
- Photorespiration/Glyoxylate Degredation: 1, 1
- TCA cycle: 1, 3
- Phenylalanine metabolism: 1, 0
- Pyridoxine Metabolism: 1, 0
- Raffinose Metabolism: 1, 4
- Alternate Carbon source: 1, 2
- Secondary transporters: 1, 1
- Oxidoreduction of electron transfer metabolites: 1, 0
- FUM transport: 1, 2
- Lipopolysaccharide biosynthesis: 1, 1
- ATP-driven transport: 1, 5
- Tryptophan metabolism: 1, 2
- Aminosugar metabolism: 1, 1

Biomass reaction Biomass reaction: 0.000215957 10-Formyltetrahydrofolate + 0.497466 L-Alanine + 0.000215957 S-Adenosyl-L-methionine + 0.286451 L-Arginine + 0.233442 L-Asparagine + 0.233442 L-Aspartate + 52.4155 ATP + 0.00504062 Calcium + 0.00504062 Chloride + 0.000557809 Coenzyme A + 9.68419e-05 Co2+ + 0.129292 CTP + 0.000686609 Cu2+ + 0.0886878 L-Cysteine + 0.0253397 DATP + 0.0261638 DCTP + 0.0261638 DGTP + 0.0253397 DTTP + 0.000215957 Flavin adenine dinucleotide oxidized + 0.00650293 Fe2+ + 0.00756142 Fe3+ + 0.254849 L-Glutamine + 0.254849 L-Glutamate + 0.59329 Glycine + 0.208303 GTP + 47.0666 H2O + 0.0917461 L-Histidine + 0.281354 L-Isoleucine + 0.189029 Potassium + 0.436303 L-Leucine + 0.332324 L-Lysine + 0.148832 L-Methionine + 0.00840103 Magnesium + 0.000215957 5,10-Methylenetetrahydrofolate + 0.000669178 Mn2+ + 9.68419e-05 Menaquinol 8 + 0.00177318 Nicotinamide adenine dinucleotide + 0.000432883 Nicotinamide adenine dinucleotide phosphate + 0.179414 L-Phenylalanine + 0.214074 L-Proline + 0.000215957 Pyridoxal 5'-phosphate + 0.000215957 Riboflavin + 0.208977 L-Serine + 0.004201 Sulfate + 0.000215957 5,6,7,8-Tetrahydrofolate + 0.000215957 Thiamine diphosphate + 0.245675 L-Threonine + 0.0550478 L-Tryptophan + 0.133541 L-Tyrosine + 0.0968419 Undecaprenyl-diphospho-N-acetylmuramoyl-(N-acetylglucosamine)-L-ala-D-glu-meso-2,6-diaminopimeloyl-D-ala-D-ala + 0.139553 UTP + 0.409798 L-Valine + 0.000330231 Zinc => 52.2462 ADP + 52.2462 H+ + 52.242 Phosphate + 0.749462 Diphosphate